Terpenoid backbone biosynthesis in Campylobacter upsaliensis
Subsystem of 28080.85 (emmamglass/Bacterial_Pathogens_GENRE_Database), a genome-scale metabolic model of Campylobacter upsaliensis. It holds 12 reactions and 10 genes.
The model file names no subsystems; reactions are grouped by the subsystem or pathway that their identifiers have in BiGG, VMH, KEGG or MetaCyc, so a group may be only a fragment of its pathway.
Gene identifiers with a prefix, such as cux:CUP3940_0318, appear to be sequence matches in KEGG and can belong to other species.

1. 2-C-methyl-D-erythritol 2,4-cyclodiphosphate synthase, EC 4.6.1.12
   2-C-methyl-D-erythritol2-4-cyclodiphosphate + CMP => 2-phospho-4--cytidine5-diphospho-2-C-methyl-D-erythritol  (cytosol)
   Genes: cux:CUP3940_0318

2. Cdp-Me Kinase, EC 2.7.1.148
   ATP + 4--cytidine5-diphospho-2-C-methyl-D-erythritol <=> ADP + H+ + 2-phospho-4--cytidine5-diphospho-2-C-methyl-D-erythritol  (cytosol)
   Genes: cux:CUP3940_0891

3. CAAX protease, EC 3.4.22.-, 3.4.24.84
   S-Farnesyl protein + H2O <=> Peptide + Protein C-terminal S-farnesyl-L-cysteine  (cytosol)
   Genes: cux:CUP3940_0568

4. (E)-4-hydroxy-3-methylbut-2-en-1-yl-diphosphate:oxidized ferredoxin, EC 1.17.7.1
   2 H+ + 2-C-methyl-D-erythritol2-4-cyclodiphosphate + 2 Reducedferredoxin <=> H2O + 1-Hydroxy-2-methyl-2-butenyl 4-diphosphate + 2 Oxidizedferredoxin  (cytosol)
   Genes: cux:CUP3940_1077

5. (E)-4-hydroxy-3-methylbut-2-en-1-yl diphosphate reductase, EC 1.17.1.2
   1-Hydroxy-2-methyl-2-butenyl 4-diphosphate + NADH + H+ => H2O + NAD + DMAPP  (cytosol)
   Genes: thep:DYI95_005535 or cux:CUP3940_0980

6. (2E,6E)-farnesyl diphosphate synthetase, EC 2.5.1.1
   Isopentenyldiphosphate + DMAPP => PPi + H+ + Geranyldiphosphate  (cytosol)
   Genes: cux:CUP3940_1410

7. (2E,6E)-farnesyl diphosphate synthase, EC 2.5.1.10
   Geranyldiphosphate + Isopentenyldiphosphate => PPi + H+ + Farnesyldiphosphate  (cytosol)
   Genes: cux:CUP3940_1410

8. (2E,6E)-Farnesyl-Diphosphate:Isopentenyl-Diphosphate Farnesyltranstransferase (Adding 5 Isopentenyl Units), EC 2.5.1.90
   5 Isopentenyldiphosphate + Farnesyldiphosphate => 5 PPi + 5 H+ + Farnesylfarnesylgeraniol  (cytosol)
   Genes: cux:CUP3940_0464

9. Trans,Trans-Farnesyl-Diphosphate:Isopentenyl-Diphosphate Farnesyltranstransferase, EC 2.5.1.29
   Isopentenyldiphosphate + Farnesyldiphosphate => Geranylgeranyl diphosphate + PPi + H+  (cytosol)
   Genes: cux:CUP3940_1410

10. (E)-4-hydroxy-3-methylbut-2-en-1-yl diphosphate reductase, EC 1.17.1.2
   NADPH + H+ + 1-Hydroxy-2-methyl-2-butenyl 4-diphosphate => H2O + NADP + Isopentenyldiphosphate  (cytosol)
   Genes: thep:DYI95_005535 or cux:CUP3940_0980

11. Di-Trans,Poly-Cis-Decaprenyl-Diphosphate:Isopentenyl-Diphosphate, EC 2.5.1.31
   trans,trans,cis-Geranylgeranyl diphosphate + 7 Isopentenyldiphosphate => 7 PPi + 7 H+ + Bactoprenyl diphosphate  (cytosol)
   Genes: cux:CUP3940_0768

12. 1-Deoxy-D-xylulose-5-phosphate isomeroreductase, EC 1.1.1.267
   NADP + 2-C-methyl-D-erythritol4-phosphate <=> NADPH + H+ + 1-deoxy-D-xylulose5-phosphate  (cytosol)
   Genes: cux:CUP3940_1004